Latilactobacillus_curvatus_ELA204029_testmultiplegenomes (TheMEMOLab/SalmonMicrobialGenomeAtlas_SMGA): Ubiquinone and other terpenoid-quinone biosynthesis
Organism: Latilactobacillus curvatus
11 reactions and 2 genes.
The model file names no subsystems; reactions are grouped by the subsystem or pathway that their identifiers have in BiGG, VMH, KEGG or MetaCyc, so a group may be only a fragment of its pathway.

1. L tyrosine 2 oxoglutarate aminotransferase, EC 2.6.1.1, 2.6.1.5, 2.6.1.57
   2-Oxoglutarate + L-Tyrosine <-> L-Glutamate + 3-(4-Hydroxyphenyl)pyruvate  (cytosol)
   Genes: Latilactobacillus_curvatus_ELA204029__testmultiplegenomes.RAST.CDS.746 or Latilactobacillus_curvatus_ELA204029__testmultiplegenomes.RAST.CDS.1748

2. chorismate hydroxymutase, EC 5.4.4.2, 5.4.99.6
   Chorismate -> Isochorismate  (cytosol)
   Genes: unknown gene

3. 1R 6R 6 hydroxy 2 succinylcyclohexa 2 4 diene 1 carboxylate hydrolyase 2 succinylbenzoate forming, EC 4.2.1.113
   2-Succinyl-6-hydroxy-2,4-cyclohexadiene-1-carboxylate -> H2O + O-Succinylbenzoate  (cytosol)
   Genes: unknown gene

4. O Succinylbenzoate CoA ligase AMP forming, EC 6.2.1.26
   ATP + Coenzyme A + O-Succinylbenzoate -> H+ + Diphosphate + AMP + O-Succinylbenzoyl-CoA  (cytosol)
   Genes: unknown gene

5. S adenosyl L methionine 3 all trans octaprenylbenzene 1 2 diol 2 O methyltransferase, EC 2.1.1.222
   S-Adenosyl-L-methionine + 2-Octaprenyl-6-hydroxyphenol -> H+ + S-Adenosyl-L-homocysteine + 2-Octaprenyl-6-methoxyphenol  (cytosol)
   Genes: unknown gene

6. R04989, EC 1.14.13.-
   O2 + Nicotinamide adenine dinucleotide phosphate - reduced + 2-Octaprenyl-6-methoxyphenol -> H2O + H+ + Nicotinamide adenine dinucleotide phosphate + 2-Octaprenyl-6-methoxy-1,4-benzoquinone  (cytosol)
   Genes: unknown gene

7. R_rxn03397, EC 2.1.1.201
   S-Adenosyl-L-methionine + 2-Octaprenyl-6-methoxy-1,4-benzoquinone -> H+ + S-Adenosyl-L-homocysteine + 2-Octaprenyl-3-methyl-6-methoxy-1,4-benzoquinone  (cytosol)
   Genes: unknown gene

8. 2 Octaprenyl 3 methyl 6 methoxy 1 4 benzoquinone NADPH2 oxygen oxidoreductase, EC 1.14.13.-
   H+ + O2 + Nicotinamide adenine dinucleotide phosphate - reduced + 2-Octaprenyl-3-methyl-6-methoxy-1,4-benzoquinone -> H2O + Nicotinamide adenine dinucleotide phosphate + ocmhmxbq  (cytosol)
   Genes: unknown gene

9. R05614, EC 2.1.1.64
   S-Adenosyl-L-methionine + ocmhmxbq -> H+ + S-Adenosyl-L-homocysteine + Ubiquinone-8  (cytosol)
   Genes: unknown gene

10. all trans octaprenyl diphosphate 4 hydroxybenzoate 3 octaprenyltransferase, EC 2.5.1.-, 2.5.1.39
   All-trans-Octaprenyl diphosphate + 4-Hydroxybenzoate -> H+ + Diphosphate + 3-Octaprenyl-4-hydroxybenzoate  (cytosol)
   Genes: unknown gene

11. 3 octaprenyl 4 hydroxybenzoate carboxy lyase, EC 4.1.1.-
   H+ + 3-Octaprenyl-4-hydroxybenzoate -> CO2 + 2-Octaprenylphenol  (cytosol)
   Genes: unknown gene